One subsystem of 1341656.4 (emmamglass/PATHGENN), a genome-scale metabolic model of Francisella tularensis subsp. tularensis str. SCHU S4 substr. NR-28534: 10 reactions and 9 genes.
The model file names no subsystems; reactions are grouped by the subsystem or pathway that their identifiers have in BiGG, VMH, KEGG or MetaCyc, so a group may be only a fragment of its pathway.
Identifiers like ftq:RO31_0695 are KEGG genes, often of other species, which seem to stand in for this genome's matching genes.

1. (E)-4-hydroxy-3-methylbut-2-en-1-yl-diphosphate:oxidized ferredoxin, EC 1.17.7.1
   2-C-methyl-D-erythritol2-4-cyclodiphosphate + 2 H+ + 2 Reducedferredoxin <=> H2O + 1-Hydroxy-2-methyl-2-butenyl 4-diphosphate + 2 Oxidizedferredoxin  (cytosol)
   Genes: ftq:RO31_0695

2. (E)-4-hydroxy-3-methylbut-2-en-1-yl diphosphate reductase, EC 1.17.1.2
   1-Hydroxy-2-methyl-2-butenyl 4-diphosphate + NADH + H+ => DMAPP + H2O + NAD  (cytosol)
   Genes: sth:STH1670 or ftu:FTT_0833

3. (2E,6E)-farnesyl diphosphate synthetase, EC 2.5.1.1
   Isopentenyldiphosphate + DMAPP => PPi + H+ + Geranyldiphosphate  (cytosol)
   Genes: ftu:FTT_1562

4. (2E,6E)-farnesyl diphosphate synthase, EC 2.5.1.10
   Geranyldiphosphate + Isopentenyldiphosphate => PPi + H+ + Farnesyldiphosphate  (cytosol)
   Genes: ftu:FTT_1562

5. (2E,6E)-Farnesyl-Diphosphate:Isopentenyl-Diphosphate Farnesyltranstransferase (Adding 5 Isopentenyl Units), EC 2.5.1.90
   5 Isopentenyldiphosphate + Farnesyldiphosphate => 5 PPi + 5 H+ + Farnesylfarnesylgeraniol  (cytosol)
   Genes: ftu:FTT_1044c

6. (E)-4-hydroxy-3-methylbut-2-en-1-yl diphosphate reductase, EC 1.17.1.2
   NADPH + H+ + 1-Hydroxy-2-methyl-2-butenyl 4-diphosphate => Isopentenyldiphosphate + H2O + NADP  (cytosol)
   Genes: sth:STH1670 or ftu:FTT_0833

7. Di-Trans,Poly-Cis-Decaprenyl-Diphosphate:Isopentenyl-Diphosphate, EC 2.5.1.31
   trans,trans,cis-Geranylgeranyl diphosphate + 7 Isopentenyldiphosphate => Bactoprenyl diphosphate + 7 PPi + 7 H+  (cytosol)
   Genes: ftw:FTW_1765

8. 2-C-methyl-D-erythritol 2,4-cyclodiphosphate synthase, EC 4.6.1.12
   CMP + 2-C-methyl-D-erythritol2-4-cyclodiphosphate => 2-phospho-4--cytidine5-diphospho-2-C-methyl-D-erythritol  (cytosol)
   Genes: ftu:FTT_1128

9. Cdp-Me Kinase, EC 2.7.1.148
   4--cytidine5-diphospho-2-C-methyl-D-erythritol + ATP <=> ADP + H+ + 2-phospho-4--cytidine5-diphospho-2-C-methyl-D-erythritol  (cytosol)
   Genes: ftu:FTT_0271

10. 1-Deoxy-D-xylulose-5-phosphate isomeroreductase, EC 1.1.1.267
   2-C-methyl-D-erythritol4-phosphate + NADP <=> NADPH + H+ + 1-deoxy-D-xylulose5-phosphate  (cytosol)
   Genes: ftu:FTT_1574c

Genes: sth:STH1670, ftu:FTT_0833, ftq:RO31_0695, ftu:FTT_1562, ftw:FTW_1765, ftu:FTT_1128, ftu:FTT_1044c, ftu:FTT_1574c, ftu:FTT_0271

Subsystem: Terpenoid backbone biosynthesis